Pathway: Carbon fixation in photosynthetic organisms - Campylobacter fetus subsp. testudinum 03-427
KEGG pathway camp00710
Organism: Campylobacter fetus subsp. testudinum 03-427 (Prokaryotes > Bacteria > Campylobacterota > Campylobacter)
Derived from the reference map by orthology, which does not show that the pathway is active here.
Class: Metabolism > Energy metabolism

Reductive pentose phosphate cycle (Calvin cycle) (module M00165, partly present):
1) CO2 + D-Ribulose 1,5-bisphosphate => 3-Phospho-D-glycerate. Reaction R00024. No gene is listed for this step.
2) 3-Phospho-D-glycerate => 3-Phospho-D-glyceroyl phosphate. ATP + 3-Phospho-D-glycerate <=> ADP + 3-Phospho-D-glyceroyl phosphate (R01512, EC 2.7.2.3). Catalysed by phosphoglycerate kinase: pgk (CFT03427_1392).
3) 3-Phospho-D-glyceroyl phosphate => D-Glyceraldehyde 3-phosphate. D-Glyceraldehyde 3-phosphate + Orthophosphate + NAD+ <=> 3-Phospho-D-glyceroyl phosphate + NADH + H+ (R01061, EC 1.2.1.12). Catalysed by glyceraldehyde 3-phosphate dehydrogenase (phosphorylating): gapA (CFT03427_1393).
4) D-Glyceraldehyde 3-phosphate <=> Glycerone phosphate (R01015, EC 5.3.1.1). Catalysed by triosephosphate isomerase (TIM): tpiA (CFT03427_1391).
5) D-Glyceraldehyde 3-phosphate + Glycerone phosphate => D-Fructose 1,6-bisphosphate. D-Fructose 1,6-bisphosphate <=> Glycerone phosphate + D-Glyceraldehyde 3-phosphate (R01068, EC 4.1.2.13). Catalysed by fructose-bisphosphate aldolase, class II: fbaA (CFT03427_0519).
6) D-Fructose 1,6-bisphosphate => D-Fructose 6-phosphate. D-Fructose 1,6-bisphosphate + H2O <=> D-Fructose 6-phosphate + Orthophosphate (R00762, EC 3.1.3.11). Catalysed by fructose-1,6-bisphosphatase I: fbp (CFT03427_0786).
7) D-Fructose 6-phosphate + D-Glyceraldehyde 3-phosphate <=> D-Erythrose 4-phosphate + D-Xylulose 5-phosphate (R01067, EC 2.2.1.1). Catalysed by transketolase: tkt (CFT03427_0070), CFT03427_1547, CFT03427_1548.
8) D-Erythrose 4-phosphate + Glycerone phosphate => Sedoheptulose 1,7-bisphosphate. Sedoheptulose 1,7-bisphosphate <=> Glycerone phosphate + D-Erythrose 4-phosphate (R01829, EC 4.1.2.13). Catalysed by fructose-bisphosphate aldolase, class II: fbaA.
9) From the product of step 7: D-Erythrose 4-phosphate + D-Fructose 6-phosphate => Sedoheptulose 7-phosphate + D-Glyceraldehyde 3-phosphate. Sedoheptulose 7-phosphate + D-Glyceraldehyde 3-phosphate <=> D-Erythrose 4-phosphate + D-Fructose 6-phosphate (R08575, EC 2.2.1.2). Catalysed by transaldolase: tal (CFT03427_0343).
10) From the product of step 8: Sedoheptulose 1,7-bisphosphate => Sedoheptulose 7-phosphate. Reaction R01845. No gene is listed for this step.
11) Sedoheptulose 7-phosphate + D-Glyceraldehyde 3-phosphate <=> D-Ribose 5-phosphate + D-Xylulose 5-phosphate (R01641, EC 2.2.1.1). Catalysed by transketolase: tkt, CFT03427_1547, CFT03427_1548.
12) D-Ribose 5-phosphate <=> D-Ribulose 5-phosphate (R01056, EC 5.3.1.6). Catalysed by ribose 5-phosphate isomerase B: rpiB (CFT03427_1149).
13) From the product of step 11: D-Xylulose 5-phosphate => D-Ribulose 5-phosphate. D-Ribulose 5-phosphate <=> D-Xylulose 5-phosphate (R01529, EC 5.1.3.1). Catalysed by ribulose-phosphate 3-epimerase: rpe (CFT03427_0862).
14) D-Ribulose 5-phosphate => D-Ribulose 1,5-bisphosphate. Reaction R01523. No gene is listed for this step.

Further reactions:
  Oxaloacetate => (S)-Malate. (S)-Malate + NAD+ <=> Oxaloacetate + NADH + H+ (R00342, EC 1.1.1.37). Catalysed by malate dehydrogenase: mdh (CFT03427_0905).
  Oxaloacetate => Phosphoenolpyruvate. ATP + Oxaloacetate <=> ADP + Phosphoenolpyruvate + CO2 (R00341, EC 4.1.1.49). Catalysed by phosphoenolpyruvate carboxykinase (ATP): pckA (CFT03427_1268).
  (S)-Malate <=> Pyruvate + CO2. (S)-Malate + NADP+ <=> Pyruvate + CO2 + NADPH + H+ (R00216, EC 1.1.1.40). Catalysed by malate dehydrogenase (oxaloacetate-decarboxylating)(NADP+): mez (CFT03427_1517).
